One subsystem of Lactobacillus salivarius NIAS840 (Tjmoutinho/Lactobacillus), a genome-scale metabolic model of Ligilactobacillus salivarius NIAS840: 13 reactions and 12 genes.
The model file names no subsystems; reactions are grouped by the subsystem or pathway that their identifiers have in BiGG, VMH, KEGG or MetaCyc, so a group may be only a fragment of its pathway.

1. ATP:L-glutamate 5-phosphotransferase, EC 2.7.2.11
   ATP + L-Glutamate ⇌ ADP + L-Glutamyl 5-phosphate  (cytosol)
   Genes: 1029822_._3_._peg_._586

2. L-glutamate-5-semialdehyde:NADP+ 5-oxidoreductase (phosphorylating), EC 1.2.1.41
   NADPH + H+ + L-Glutamyl 5-phosphate → NADP + Phosphate + L-Glutamate5-semialdehyde  (cytosol)
   Genes: 1029822_._3_._peg_._585

3. L-glutamate 5-semialdehyde dehydratase (spontaneous)
   L-Glutamate5-semialdehyde → H2O + H+ + 1-Pyrroline-5-carboxylate  (cytosol)

4. L-Proline:NADP+ 5-oxidoreductase, EC 1.5.1.2
   NADP + L-Proline ⇌ NADPH + 2 H+ + 1-Pyrroline-5-carboxylate  (cytosol)
   Genes: 1029822_._3_._peg_._1431

5. L-Proline:NAD+ 5-oxidoreductase, EC 1.5.1.2
   NAD + L-Proline ⇌ NADH + 2 H+ + 1-Pyrroline-5-carboxylate  (cytosol)
   Genes: 1029822_._3_._peg_._1431

6. gamma-glutamyl-gamma aminobutyric acid dehydrogenase, EC 1.2.1.-
   H2O + NADP + gamma-glutamyl-gamma-butyraldehyde → NADPH + 2 H+ + gamma-Glutamyl-GABA  (cytosol)
   Genes: 1029822_._3_._peg_._44

7. 4-Guanidinobutanamide amidohydrolase, EC 3.5.1.4
   H2O + 4-Guanidinobutanamide → NH3 + 4-Guanidinobutanoate  (cytosol)
   Genes: 1029822_._3_._peg_._1908

8. L-Arginine:4-aminobutanoate amidinotransferase, EC 2.1.4.1
   L-Arginine + GABA ⇌ Ornithine + 4-Guanidinobutanoate  (cytosol)
   Genes: 1029822_._3_._peg_._1790 or 1029822_._3_._peg_._1850

9. L-ornithine carboxy-lyase (putrescine-forming), EC 4.1.1.17
   Ornithine + H+ → CO2 + Putrescine  (cytosol)
   Genes: (1029822_._3_._peg_._146 or 1029822_._3_._peg_._152) or 1029822_._3_._peg_._1340

10. L-ornithine ammonia-lyase (cyclizing; L-proline-forming), EC 4.3.1.12
   Ornithine ⇌ NH3 + L-Proline  (cytosol)
   Genes: 1029822_._3_._peg_._255

11. carbamoyl-phosphate:N2-acetyl-L-ornithine carbamoyltransferase, EC 2.1.3.9
   Carbamoylphosphate + N-Acetylornithine → Phosphate + H+ + N-Acetyl-L-citrulline  (cytosol)
   Genes: 1029822_._3_._peg_._1851

12. 4-aminobutanal:NAD+ 1-oxidoreductase, EC 1.2.1.-, 1.2.1.19, 1.2.1.3
   H2O + NAD + 4-Aminobutanal → NADH + 2 H+ + GABA  (cytosol)
   Genes: 1029822_._3_._peg_._44

13. rxn05126, EC 1.2.1.-
   H2O + NAD + gamma-glutamyl-gamma-butyraldehyde → NADH + 2 H+ + gamma-Glutamyl-GABA  (cytosol)
   Genes: 1029822_._3_._peg_._44

Genes: 1029822_._3_._peg_._586, 1029822_._3_._peg_._146, 1029822_._3_._peg_._152, 1029822_._3_._peg_._1340, 1029822_._3_._peg_._44, 1029822_._3_._peg_._255, 1029822_._3_._peg_._1908, 1029822_._3_._peg_._1431, 1029822_._3_._peg_._1851, 1029822_._3_._peg_._1790, 1029822_._3_._peg_._1850, 1029822_._3_._peg_._585

Subsystem: Arginine and proline metabolism